Fatty acid synthesis in Klebsiella pneumoniae 646 1568
Subsystem of AGORA2 Klebsiella pneumoniae 646 1568, a genome-scale metabolic model of Klebsiella pneumoniae 646 1568, version 2.01. It holds 137 reactions and 22 genes.
Reactions are grouped by the subsystem they have in other AGORA2 strains.

- FAD + Hexanoyl-CoA (n-C6:0CoA) <-> FADH2 + trans-Hex-2-enoyl-CoA in the cytoplasm. acyl-CoA dehydrogenase (hexanoyl-CoA) (EC 1.3.99.3), encoded by WP_004151338.1 or J054_RS19140 or J054_RS19150.
- FAD + Octanoyl-CoA (n-C8:0CoA) <-> FADH2 + trans-Oct-2-enoyl-CoA in the cytoplasm. acyl-CoA dehydrogenase (octanoyl-CoA) (EC 1.3.3.6, 1.3.8.7, 1.3.8.8), encoded by J054_RS19140 or WP_004151338.1 or J054_RS19150.
- (S)-3-Hydroxyoctanoyl-CoA <-> H2O + trans-Oct-2-enoyl-CoA in the cytoplasm. 3-hydroxyacyl-CoA dehydratase (3-hydroxyoctanoyl-CoA) (EC 4.2.1.17), encoded by J054_RS11090 or J054_RS00795.
- Decanoyl-CoA (n-C10:0CoA) + FAD <-> trans-Dec-2-enoyl-CoA + FADH2 in the cytoplasm. acyl-CoA dehydrogenase (decanoyl-CoA) (EC 1.3.99.3), encoded by J054_RS19140 or WP_004151338.1 or J054_RS19150.
- (S)-3-Hydroxydecanoyl-CoA <-> trans-Dec-2-enoyl-CoA + H2O in the cytoplasm. 3-hydroxyacyl-CoA dehydratase (3-hydroxydecanoyl-CoA) (EC 4.2.1.17), encoded by J054_RS00795 or J054_RS11090.
- Dodecanoyl-CoA (n-C12:0CoA) + FAD <-> trans-Dodec-2-enoyl-CoA + FADH2 in the cytoplasm. acyl-CoA dehydrogenase (dodecanoyl-CoA) (EC 1.3.3.6, 1.3.8.7, 1.3.8.8), encoded by J054_RS19150 or J054_RS19140 or WP_004151338.1.
- (S)-3-Hydroxydodecanoyl-CoA <-> trans-Dodec-2-enoyl-CoA + H2O in the cytoplasm. 3-hydroxyacyl-CoA dehydratase (3-hydroxydodecanoyl-CoA) (EC 4.2.1.17), encoded by J054_RS00795 or J054_RS11090.
- 10-methyl-trans-undec-2-enoyl-ACP + H+ + NADH -> 10-methyl-undecanoyl-ACP + NAD+ in the cytoplasm. 10-methyl-trans-undec-2-enoyl-ACPNAD+ oxidoreductase (A-specific) (EC 1.3.1.9), encoded by J054_RS23585.
- 10-methyl-undecanoyl-ACP + H+ + Malonyl-[acyl-carrier protein] -> 12-methyl-3-oxo-tridecanoyl-ACP + acyl carrier protein + CO2 in the cytoplasm. 10-methyl-undecanoyl-ACPmalonyl-[acyl-carrier-protein] C-acyltransferase (decarboxylating) (EC 2.3.1.41), encoded by J054_RS04075 and (J054_RS10480 or J054_RS04095).
- 12-methyl-3-oxo-tridecanoyl-ACP + H+ + NADPH <-> 12-methyl-3-hydroxy-tridecanoyl-ACP + NADP+ in the cytoplasm. 12-methyl-3-oxo-tridecanoyl-ACPNADP+ oxidoreductase (EC 1.1.1.100), encoded by J054_RS04085 or J054_RS09350 or J054_RS16875 or J054_RS11250 or J054_RS13685.
- acyl carrier protein + CO2 + H2O + Myristoyl-ACP (n-C14:0ACP) + 2 NADP+ -> Dodecanoyl-ACP (n-C12:0ACP) + 3 H+ + Malonyl-[acyl-carrier protein] + 2 NADPH in the cytoplasm. Fatty-acyl-ACP synthase (n-C14:0ACP), reversed, no gene assigned.
- Dodecanoyl-ACP (n-C12:0ACP) + H+ + Malonyl-[acyl-carrier protein] -> 3-Oxotetradecanoyl-[acyl-carrier protein] + acyl carrier protein + CO2 in the cytoplasm. 3-oxoacyl-[acyl-carrier-protein] synthase (n-C14:0) (EC 2.3.1.41), encoded by (J054_RS04075 and (J054_RS10480 or J054_RS04095)) or J054_RS00840.
- 3-Oxotetradecanoyl-[acyl-carrier protein] + H+ + NADPH <-> (R)-3-Hydroxytetradecanoyl-[acyl-carrier protein] + NADP+ in the cytoplasm. 3-oxoacyl-[acyl-carrier-protein] reductase (n-C14:0) (EC 1.1.1.100), encoded by J054_RS04085 or J054_RS16875 or J054_RS09350 or J054_RS11250 or J054_RS13685.
- (R)-3-Hydroxytetradecanoyl-[acyl-carrier protein] -> H2O + trans-Tetradec-2-enoyl-[acyl-carrier protein] in the cytoplasm. 3-hydroxyacyl-[acyl-carrier-protein] dehydratase (n-C14:0) (EC 4.2.1.59), no gene assigned.
- H+ + NADH + trans-Tetradec-2-enoyl-[acyl-carrier protein] -> Myristoyl-ACP (n-C14:0ACP) + NAD+ in the cytoplasm. enoyl-[acyl-carrier-protein] reductase (NADH) (n-C14:0) (EC 1.3.1.9), encoded by J054_RS23585.
- H+ + Malonyl-[acyl-carrier protein] + Myristoyl-ACP (n-C14:0ACP) -> 3-Oxohexadecanoyl-[acyl-carrier protein] + acyl carrier protein + CO2 in the cytoplasm. 3-oxoacyl-[acyl-carrier-protein] synthase (n-C16:0) (EC 2.3.1.41), encoded by (J054_RS04075 and (J054_RS10480 or J054_RS04095)) or J054_RS00840.
- 3-Oxohexadecanoyl-[acyl-carrier protein] + H+ + NADPH <-> R-3-hydroxypalmitoyl-[acyl-carrier protein] + NADP+ in the cytoplasm. 3-oxoacyl-[acyl-carrier-protein] reductase (n-C16:0) (EC 1.1.1.100), encoded by J054_RS11250 or J054_RS13685 or J054_RS04085 or J054_RS16875 or J054_RS09350.
- H+ + Malonyl-[acyl-carrier protein] + Octanoyl-ACP (n-C8:0ACP) -> 3-Oxodecanoyl-[acyl-carrier protein] + acyl carrier protein + CO2 in the cytoplasm. 3-oxoacyl-[acyl-carrier-protein] synthase (n-C10:0) (EC 2.3.1.41), encoded by (J054_RS04075 and (J054_RS04095 or J054_RS10480)) or J054_RS00840.
- 3-Oxodecanoyl-[acyl-carrier protein] + H+ + NADPH <-> (R)-3-Hydroxydecanoyl-[acyl-carrier protein] + NADP+ in the cytoplasm. 3-oxoacyl-[acyl-carrier-protein] reductase (n-C10:0) (EC 1.1.1.100), encoded by J054_RS11250 or J054_RS13685 or J054_RS16875 or J054_RS09350 or J054_RS04085.
- (R)-3-Hydroxydecanoyl-[acyl-carrier protein] -> H2O + trans-Dec-2-enoyl-[acyl-carrier protein] in the cytoplasm. 3-hydroxyacyl-[acyl-carrier-protein] dehydratase (n-C10:0) (EC 4.2.1.59), no gene assigned.
- H+ + NADH + trans-Dec-2-enoyl-[acyl-carrier protein] -> Decanoyl-ACP (n-C10:0ACP) + NAD+ in the cytoplasm. enoyl-[acyl-carrier-protein] reductase (NADH) (n-C10:0) (EC 1.3.1.9), encoded by J054_RS23585.
- Decanoyl-ACP (n-C10:0ACP) + H+ + Malonyl-[acyl-carrier protein] -> 3-Oxododecanoyl-[acyl-carrier protein] + acyl carrier protein + CO2 in the cytoplasm. 3-oxoacyl-[acyl-carrier-protein] synthase (n-C12:0) (EC 2.3.1.41), encoded by ((J054_RS10480 or J054_RS04095) and J054_RS04075) or J054_RS00840.
- 3-Oxododecanoyl-[acyl-carrier protein] + H+ + NADPH <-> (R)-3-Hydroxydodecanoyl-[acyl-carrier protein] + NADP+ in the cytoplasm. 3-oxoacyl-[acyl-carrier-protein] reductase (n-C12:0) (EC 1.1.1.100), encoded by J054_RS13685 or J054_RS11250 or J054_RS09350 or J054_RS16875 or J054_RS04085.
- (R)-3-Hydroxydodecanoyl-[acyl-carrier protein] -> H2O + trans-Dodec-2-enoyl-[acyl-carrier protein] in the cytoplasm. 3-hydroxyacyl-[acyl-carrier-protein] dehydratase (n-C12:0) (EC 4.2.1.59), no gene assigned.
- H+ + NADH + trans-Dodec-2-enoyl-[acyl-carrier protein] -> Dodecanoyl-ACP (n-C12:0ACP) + NAD+ in the cytoplasm. enoyl-[acyl-carrier-protein] reductase (NADH) (n-C12:0) (EC 1.3.1.9), encoded by J054_RS23585.
- 10-methyl-dodecanoyl-ACP + H+ + Malonyl-[acyl-carrier protein] -> 12-methyl-3-oxo-tetra-decanoyl-ACP + acyl carrier protein + CO2 in the cytoplasm. 10-methyl-dodecanoyl-ACPmalonyl-[acyl-carrier-protein] C-acyltransferase (decarboxylating) (EC 2.3.1.41), encoded by (J054_RS10480 or J054_RS04095) and J054_RS04075.
- 12-methyl-3-oxo-tetra-decanoyl-ACP + H+ + NADPH <-> 12-methyl-3-hydroxy-tetra-decanoyl-ACP + NADP+ in the cytoplasm. 12-methyl-3-oxo-tetra-decanoyl-ACPNADP+ oxidoreductase (EC 1.1.1.100), encoded by J054_RS16875 or J054_RS09350 or J054_RS04085 or J054_RS11250 or J054_RS13685.
- 12-methyl-3-hydroxy-tetra-decanoyl-ACP -> 12-methyl-trans-tetra-dec-2-enoyl-ACP + H2O in the cytoplasm. 12-methyl-3-hydroxy-tetra-decanoyl-ACP hydro-lyase (EC 4.2.1.59), no gene assigned.
- 12-methyl-trans-tetra-dec-2-enoyl-ACP + H+ + NADH -> 12-methyl-tetra-decanoyl-ACP + NAD+ in the cytoplasm. 12-methyl-trans-tetra-dec-2-enoyl-ACPNAD+ oxidoreductase (A-specific) (EC 1.3.1.9), encoded by J054_RS23585.
- 12-methyl-tetra-decanoyl-ACP + H+ + Malonyl-[acyl-carrier protein] -> 14-methyl-3-oxo-hexa-decanoyl-ACP + acyl carrier protein + CO2 in the cytoplasm. 12-methyl-tetra-decanoyl-ACPmalonyl-[acyl-carrier-protein] C-acyltransferase (decarboxylating) (EC 2.3.1.41), encoded by J054_RS04075 and (J054_RS10480 or J054_RS04095).
- 14-methyl-3-oxo-hexa-decanoyl-ACP + H+ + NADPH <-> 14-methyl-3-hydroxy-hexa-decanoyl-ACP + NADP+ in the cytoplasm. 14-methyl-3-oxo-hexa-decanoyl-ACPNADP+ oxidoreductase (EC 1.1.1.100), encoded by J054_RS11250 or J054_RS13685 or J054_RS04085 or J054_RS09350 or J054_RS16875.
- 14-methyl-3-hydroxy-hexa-decanoyl-ACP -> 14-methyl-trans-hexa-dec-2-enoyl-ACP + H2O in the cytoplasm. 14-methyl-3-hydroxy-hexa-decanoyl-ACP hydro-lyase (EC 4.2.1.59), no gene assigned.
- 14-methyl-trans-hexa-dec-2-enoyl-ACP + H+ + NADH -> 14-methyl-hexa-decanoyl-ACP + NAD+ in the cytoplasm. 14-methyl-trans-hexa-dec-2-enoyl-ACPNAD+ oxidoreductase (A-specific) (EC 1.3.1.9), encoded by J054_RS23585.
- 11-methyl-dodecanoyl-ACP + H+ + Malonyl-[acyl-carrier protein] -> 13-methyl-3-oxo-tetra-decanoyl-ACP + acyl carrier protein + CO2 in the cytoplasm. 11-methyl-dodecanoyl-ACPmalonyl-[acyl-carrier-protein] C-acyltransferase (decarboxylating) (EC 2.3.1.41), encoded by (J054_RS04095 or J054_RS10480) and J054_RS04075.
- 13-methyl-3-oxo-tetra-decanoyl-ACP + H+ + NADPH <-> 13-methyl-3-hydroxy-tetra-decanoyl-ACP + NADP+ in the cytoplasm. 13-methyl-3-oxo-tetra-decanoyl-ACPNADP+ oxidoreductase (EC 1.1.1.100), encoded by J054_RS11250 or J054_RS13685 or J054_RS16875 or J054_RS09350 or J054_RS04085.
- 13-methyl-3-hydroxy-tetra-decanoyl-ACP -> 13-methyl-trans-tetra-dec-2-enoyl-ACP + H2O in the cytoplasm. 13-methyl-3-hydroxy-tetra-decanoyl-ACP hydro-lyase (EC 4.2.1.59), no gene assigned.
- 13-methyl-trans-tetra-dec-2-enoyl-ACP + H+ + NADH -> 13-methyl-tetra-decanoyl-ACP + NAD+ in the cytoplasm. 13-methyl-trans-tetra-dec-2-enoyl-ACPNAD+ oxidoreductase (A-specific) (EC 1.3.1.9), encoded by J054_RS23585.
- 13-methyl-tetra-decanoyl-ACP + H+ + Malonyl-[acyl-carrier protein] -> 15-methyl-3-oxo-hexa-decanoyl-ACP + acyl carrier protein + CO2 in the cytoplasm. 13-methyl-tetra-decanoyl-ACPmalonyl-[acyl-carrier-protein] C-acyltransferase (decarboxylating) (EC 2.3.1.41), encoded by (J054_RS10480 or J054_RS04095) and J054_RS04075.
- 15-methyl-3-oxo-hexa-decanoyl-ACP + H+ + NADPH <-> 15-methyl-3-hydroxy-hexa-decanoyl-ACP + NADP+ in the cytoplasm. 15-methyl-3-oxo-hexa-decanoyl-ACPNADP+ oxidoreductase (EC 1.1.1.100), encoded by J054_RS13685 or J054_RS11250 or J054_RS04085 or J054_RS16875 or J054_RS09350.
- 15-methyl-3-hydroxy-hexa-decanoyl-ACP -> 15-methyl-trans-hexa-dec-2-enoyl-ACP + H2O in the cytoplasm. 15-methyl-3-hydroxy-hexa-decanoyl-ACP hydro-lyase (EC 4.2.1.59), no gene assigned.
- 15-methyl-trans-hexa-dec-2-enoyl-ACP + H+ + NADH -> 15-methyl-hexa-decanoyl-ACP + NAD+ in the cytoplasm. 15-methyl-trans-hexa-dec-2-enoyl-ACPNAD+ oxidoreductase (A-specific) (EC 1.3.1.9), encoded by J054_RS23585.
- 12-methyl-tridecanoyl-ACP + H+ + Malonyl-[acyl-carrier protein] -> 14-methyl-3-oxo-pentadecanoyl-ACP + acyl carrier protein + CO2 in the cytoplasm. 12-methyl-tridecanoyl-ACPmalonyl-[acyl-carrier-protein] C-acyltransferase (decarboxylating) (EC 2.3.1.41), encoded by J054_RS04075 and (J054_RS04095 or J054_RS10480).
- 14-methyl-3-oxo-pentadecanoyl-ACP + H+ + NADPH <-> 14-methyl-3-hydroxy-pentadecanoyl-ACP + NADP+ in the cytoplasm. 14-methyl-3-oxo-pentadecanoyl-ACPNADP+ oxidoreductase (EC 1.1.1.100), encoded by J054_RS13685 or J054_RS11250 or J054_RS04085 or J054_RS16875 or J054_RS09350.
- H+ + Malonyl-[acyl-carrier protein] + Palmitoyl-ACP (n-C16:0ACP) -> 3-Oxooctadecanoyl-[acyl-carrier protein] + acyl carrier protein + CO2 in the cytoplasm. 3-oxoacyl-[acyl-carrier-protein] synthase (n-C18:0) (EC 2.3.1.41), encoded by J054_RS04075 and (J054_RS04095 or J054_RS10480).
- 3-Oxooctadecanoyl-[acyl-carrier protein] + H+ + NADPH <-> (R)-3-Hydroxyoctadecanoyl-[acyl-carrier protein] + NADP+ in the cytoplasm. 3-oxoacyl-[acyl-carrier-protein] reductase (n-C18:0) (EC 1.1.1.100), encoded by J054_RS11250 or J054_RS13685 or J054_RS16875 or J054_RS09350 or J054_RS04085.
- (R)-3-Hydroxyoctadecanoyl-[acyl-carrier protein] -> H2O + trans-octadec-2-enoyl-[acyl-carrier protein] in the cytoplasm. 3-hydroxyacyl-[acyl-carrier-protein] dehydratase (n-C18:0) (EC 4.2.1.59), no gene assigned.
- H+ + NADH + trans-octadec-2-enoyl-[acyl-carrier protein] -> NAD+ + Octadecanoyl-ACP (n-C18:0ACP) in the cytoplasm. enoyl-[acyl-carrier-protein] reductase (NADH) (n-C18:0) (EC 1.3.1.9), encoded by J054_RS23585.
- 2-methylpropionyl-ACP,isobutyryl-ACP + H+ + Malonyl-[acyl-carrier protein] -> 4-methyl-3-oxo-pentanoyl-ACP + acyl carrier protein + CO2 in the cytoplasm. 2-methylpropionyl-ACPmalonyl-[acyl-carrier-protein] C-acyltransferase (decarboxylating) (EC 2.3.1.41), encoded by (J054_RS10480 or J054_RS04095) and J054_RS04075.
- 4-methyl-3-oxo-pentanoyl-ACP + H+ + NADPH <-> 4-methyl-3-hydroxy-pentanoyl-ACP + NADP+ in the cytoplasm. 4-methyl-3-oxo-pentanoyl-ACPNADP+ oxidoreductase (EC 1.1.1.100), encoded by J054_RS04085 or J054_RS16875 or J054_RS09350 or J054_RS11250 or J054_RS13685.
- 3-methylbutanoyl-ACP,isovaleryl-ACP + H+ + Malonyl-[acyl-carrier protein] -> 5-methyl-3-oxo-hexanoyl-ACP + acyl carrier protein + CO2 in the cytoplasm. 3-methylbutanoyl-ACPmalonyl-[acyl-carrier-protein] C-acyltransferase (decarboxylating) (EC 2.3.1.41), encoded by J054_RS04075 and (J054_RS10480 or J054_RS04095).
- 5-methyl-3-oxo-hexanoyl-ACP + H+ + NADPH <-> 5-methyl-3-hydroxy-hexanoyl-ACP + NADP+ in the cytoplasm. 5-methyl-3-oxo-hexanoyl-ACPNADP+ oxidoreductase (EC 1.1.1.100), encoded by J054_RS04085 or J054_RS09350 or J054_RS16875 or J054_RS11250 or J054_RS13685.
- 5-methyl-3-hydroxy-hexanoyl-ACP -> 5-methyl-trans-hex-2-enoyl-ACP + H2O in the cytoplasm. 5-methyl-3-hydroxy-hexanoyl-ACP hydro-lyase (EC 4.2.1.59), no gene assigned.
- 5-methyl-trans-hex-2-enoyl-ACP + H+ + NADH -> 5-methyl-hexanoyl-ACP + NAD+ in the cytoplasm. 5-methyl-trans-hex-2-enoyl-ACPNAD+ oxidoreductase (A-specific) (EC 1.3.1.9), encoded by J054_RS23585.
- 5-methyl-hexanoyl-ACP + H+ + Malonyl-[acyl-carrier protein] -> 7-methyl-3-oxo-octanoyl-ACP + acyl carrier protein + CO2 in the cytoplasm. 5-methyl-hexanoyl-ACPmalonyl-[acyl-carrier-protein] C-acyltransferase (decarboxylating) (EC 2.3.1.41), encoded by (J054_RS04095 or J054_RS10480) and J054_RS04075.
- 7-methyl-3-oxo-octanoyl-ACP + H+ + NADPH <-> 7-methyl-3-hydroxy-octanoyl-ACP + NADP+ in the cytoplasm. 7-methyl-3-oxo-octanoyl-ACPNADP+ oxidoreductase (EC 1.1.1.100), encoded by J054_RS11250 or J054_RS13685 or J054_RS04085 or J054_RS16875 or J054_RS09350.
- 7-methyl-3-hydroxy-octanoyl-ACP -> 7-methyl-trans-oct-2-enoyl-ACP + H2O in the cytoplasm. 7-methyl-3-hydroxy-octanoyl-ACP hydro-lyase (EC 4.2.1.59), no gene assigned.
- 7-methyl-trans-oct-2-enoyl-ACP + H+ + NADH -> 7-methyl-octanoyl-ACP + NAD+ in the cytoplasm. 7-methyl-trans-oct-2-enoyl-ACPNAD+ oxidoreductase (A-specific) (EC 1.3.1.9), encoded by J054_RS23585.
- 7-methyl-octanoyl-ACP + H+ + Malonyl-[acyl-carrier protein] -> 9-methyl-3-oxo-decanoyl-ACP + acyl carrier protein + CO2 in the cytoplasm. 7-methyl-octanoyl-ACPmalonyl-[acyl-carrier-protein] C-acyltransferase (decarboxylating) (EC 2.3.1.41), encoded by (J054_RS04095 or J054_RS10480) and J054_RS04075.
- 9-methyl-3-oxo-decanoyl-ACP + H+ + NADPH <-> 9-methyl-3-hydroxy-decanoyl-ACP + NADP+ in the cytoplasm. 9-methyl-3-oxo-decanoyl-ACPNADP+ oxidoreductase (EC 1.1.1.100), encoded by J054_RS11250 or J054_RS13685 or J054_RS16875 or J054_RS09350 or J054_RS04085.
- 9-methyl-3-hydroxy-decanoyl-ACP -> 9-methyl-trans-dec-2-enoyl-ACP + H2O in the cytoplasm. 9-methyl-3-hydroxy-decanoyl-ACP hydro-lyase (EC 4.2.1.59), no gene assigned.
- 9-methyl-trans-dec-2-enoyl-ACP + H+ + NADH -> 9-methyl-decanoyl-ACP + NAD+ in the cytoplasm. 9-methyl-trans-dec-2-enoyl-ACPNAD+ oxidoreductase (A-specific) (EC 1.3.1.9), encoded by J054_RS23585.
- 9-methyl-decanoyl-ACP + H+ + Malonyl-[acyl-carrier protein] -> 11-methyl-3-oxo-dodecanoyl-ACP + acyl carrier protein + CO2 in the cytoplasm. 9-methyl-decanoyl-ACPmalonyl-[acyl-carrier-protein] C-acyltransferase (decarboxylating) (EC 2.3.1.41), encoded by (J054_RS10480 or J054_RS04095) and J054_RS04075.
- 11-methyl-3-oxo-dodecanoyl-ACP + H+ + NADPH <-> 11-methyl-3-hydroxy-dodecanoyl-ACP + NADP+ in the cytoplasm. 11-methyl-3-oxo-dodecanoyl-ACPNADP+ oxidoreductase (EC 1.1.1.100), encoded by J054_RS04085 or J054_RS16875 or J054_RS09350 or J054_RS13685 or J054_RS11250.
- 11-methyl-3-hydroxy-dodecanoyl-ACP -> 11-methyl-trans-dodec-2-enoyl-ACP + H2O in the cytoplasm. 11-methyl-3-hydroxy-dodecanoyl-ACP hydro-lyase (EC 4.2.1.59), no gene assigned.
- 11-methyl-trans-dodec-2-enoyl-ACP + H+ + NADH -> 11-methyl-dodecanoyl-ACP + NAD+ in the cytoplasm. 11-methyl-trans-dodec-2-enoyl-ACPNAD+ oxidoreductase (A-specific) (EC 1.3.1.9), encoded by J054_RS23585.
- 2-methylbutanoyl-ACP,2-methylbutyryl-ACP + H+ + Malonyl-[acyl-carrier protein] -> 4-methyl-3-oxo-hexanoyl-ACP + acyl carrier protein + CO2 in the cytoplasm. 4-methyl-3-oxo-hexanoyl-ACPmalonyl-[acyl-carrier-protein] C-acyltransferase (decarboxylating) (EC 2.3.1.41), encoded by (J054_RS04095 or J054_RS10480) and J054_RS04075.
- 4-methyl-3-oxo-hexanoyl-ACP + H+ + NADPH <-> 4-methyl-3-hydroxy-hexanoyl-ACP + NADP+ in the cytoplasm. 4-methyl-3-oxo-hexanoyl-ACPNADP+ oxidoreductase (EC 1.1.1.100), encoded by J054_RS04085 or J054_RS16875 or J054_RS09350 or J054_RS13685 or J054_RS11250.
- 4-methyl-3-hydroxy-hexanoyl-ACP -> 4-methyl-trans-hex-2-enoyl-ACP + H2O in the cytoplasm. 4-methyl-3-hydroxy-hexanoyl-ACP hydro-lyase (EC 4.2.1.59), no gene assigned.
- 4-methyl-trans-hex-2-enoyl-ACP + H+ + NADH -> 4-methyl-hexanoyl-ACP + NAD+ in the cytoplasm. 4-methyl-trans-hex-2-enoyl-ACPNAD+ oxidoreductase (A-specific) (EC 1.3.1.9), encoded by J054_RS23585.
- 4-methyl-hexanoyl-ACP + H+ + Malonyl-[acyl-carrier protein] -> 6-methyl-3-oxo-octanoyl-ACP + acyl carrier protein + CO2 in the cytoplasm. 4-methyl-hexanoyl-ACPmalonyl-[acyl-carrier-protein] C-acyltransferase (decarboxylating) (EC 2.3.1.41), encoded by J054_RS04075 and (J054_RS04095 or J054_RS10480).
- 6-methyl-3-oxo-octanoyl-ACP + H+ + NADPH <-> 6-methyl-3-hydroxy-octanoyl-ACP + NADP+ in the cytoplasm. 6-methyl-3-oxo-octanoyl-ACPNADP+ oxidoreductase (EC 1.1.1.100), encoded by J054_RS11250 or J054_RS13685 or J054_RS09350 or J054_RS16875 or J054_RS04085.
- 6-methyl-3-hydroxy-octanoyl-ACP -> 6-methyl-trans-oct-2-enoyl-ACP + H2O in the cytoplasm. 6-methyl-3-hydroxy-octanoyl-ACP hydro-lyase (EC 4.2.1.59), no gene assigned.
- 6-methyl-trans-oct-2-enoyl-ACP + H+ + NADH -> 6-methyl-octanoyl-ACP + NAD+ in the cytoplasm. 6-methyl-trans-oct-2-enoyl-ACPNAD+ oxidoreductase (A-specific) (EC 1.3.1.9), encoded by J054_RS23585.
- 6-methyl-octanoyl-ACP + H+ + Malonyl-[acyl-carrier protein] -> 8-methyl-3-oxo-decanoyl-ACP + acyl carrier protein + CO2 in the cytoplasm. 6-methyl-octanoyl-ACPmalonyl-[acyl-carrier-protein] C-acyltransferase (decarboxylating) (EC 2.3.1.41), encoded by (J054_RS10480 or J054_RS04095) and J054_RS04075.
- 8-methyl-3-oxo-decanoyl-ACP + H+ + NADPH <-> 8-methyl-3-hydroxy-decanoyl-ACP + NADP+ in the cytoplasm. 8-methyl-3-oxo-decanoyl-ACPNADP+ oxidoreductase (EC 1.1.1.100), encoded by J054_RS13685 or J054_RS11250 or J054_RS04085 or J054_RS16875 or J054_RS09350.
- 8-methyl-3-hydroxy-decanoyl-ACP -> 8-methyl-trans-dec-2-enoyl-ACP + H2O in the cytoplasm. 8-methyl-3-hydroxy-decanoyl-ACP hydro-lyase (EC 4.2.1.59), no gene assigned.
- 8-methyl-trans-dec-2-enoyl-ACP + H+ + NADH -> 8-methyl-decanoyl-ACP + NAD+ in the cytoplasm. 8-methyl-trans-dec-2-enoyl-ACPNAD+ oxidoreductase (A-specific) (EC 1.3.1.9), encoded by J054_RS23585.
- 8-methyl-decanoyl-ACP + H+ + Malonyl-[acyl-carrier protein] -> 10-methyl-3-oxo-dodecanoyl-ACP + acyl carrier protein + CO2 in the cytoplasm. 8-methyl-decanoyl-ACPmalonyl-[acyl-carrier-protein] C-acyltransferase (decarboxylating) (EC 2.3.1.41), encoded by (J054_RS04095 or J054_RS10480) and J054_RS04075.
- 10-methyl-3-oxo-dodecanoyl-ACP + H+ + NADPH <-> 10-methyl-3-hydroxy-dodecanoyl-ACP + NADP+ in the cytoplasm. 10-methyl-3-oxo-dodecanoyl-ACPNADP+ oxidoreductase (EC 1.1.1.100), encoded by J054_RS09350 or J054_RS16875 or J054_RS04085 or J054_RS13685 or J054_RS11250.
- 10-methyl-3-hydroxy-dodecanoyl-ACP -> 10-methyl-trans-dodec-2-enoyl-ACP + H2O in the cytoplasm. 10-methyl-3-hydroxy-dodecanoyl-ACP hydro-lyase (EC 4.2.1.59), no gene assigned.
- 10-methyl-trans-dodec-2-enoyl-ACP + H+ + NADH -> 10-methyl-dodecanoyl-ACP + NAD+ in the cytoplasm. 10-methyl-trans-dodec-2-enoyl-ACPNAD+ oxidoreductase (A-specific) (EC 1.3.1.9), encoded by J054_RS23585.
- 4-methyl-pentanoyl-ACP + H+ + Malonyl-[acyl-carrier protein] -> 6-methyl-3-oxo-heptanoyl-ACP + acyl carrier protein + CO2 in the cytoplasm. 4-methyl-pentanoyl-ACPmalonyl-[acyl-carrier-protein] C-acyltransferase (decarboxylating) (EC 2.3.1.41), encoded by (J054_RS04095 or J054_RS10480) and J054_RS04075.
- 6-methyl-3-oxo-heptanoyl-ACP + H+ + NADPH <-> 6-methyl-3-hydroxy-heptanoyl-ACP + NADP+ in the cytoplasm. 6-methyl-3-oxo-heptanoyl-ACPNADP+ oxidoreductase (EC 1.1.1.100), encoded by J054_RS13685 or J054_RS11250 or J054_RS04085 or J054_RS16875 or J054_RS09350.
- Butyryl-ACP (n-C4:0ACP) + H+ + Malonyl-[acyl-carrier protein] -> 3-Oxohexanoyl-[acyl-carrier protein] + acyl carrier protein + CO2 in the cytoplasm. 3-oxoacyl-[acyl-carrier-protein] synthase (n-C6:0) (EC 2.3.1.41), encoded by (J054_RS04075 and (J054_RS10480 or J054_RS04095)) or J054_RS00840.
- 3-Oxohexanoyl-[acyl-carrier protein] + H+ + NADPH <-> (R)-3-Hydroxyhexanoyl-[acyl-carrier protein] + NADP+ in the cytoplasm. 3-oxoacyl-[acyl-carrier-protein] reductase (n-C6:0) (EC 1.1.1.100), encoded by J054_RS11250 or J054_RS13685 or J054_RS09350 or J054_RS16875 or J054_RS04085.
- (R)-3-Hydroxyhexanoyl-[acyl-carrier protein] -> H2O + trans-Hex-2-enoyl-[acyl-carrier protein] in the cytoplasm. 3-hydroxyacyl-[acyl-carrier-protein] dehydratase (n-C6:0) (EC 4.2.1.59), no gene assigned.
- H+ + NADH + trans-Hex-2-enoyl-[acyl-carrier protein] -> Hexanoyl-ACP (n-C6:0ACP) + NAD+ in the cytoplasm. enoyl-[acyl-carrier-protein] reductase (NADH) (n-C6:0) (EC 1.3.1.9), encoded by J054_RS23585.
- H+ + Hexanoyl-ACP (n-C6:0ACP) + Malonyl-[acyl-carrier protein] -> 3-Oxooctanoyl-[acyl-carrier protein] + acyl carrier protein + CO2 in the cytoplasm. 3-oxoacyl-[acyl-carrier-protein] synthase (n-C8:0) (EC 2.3.1.41), encoded by (J054_RS04075 and (J054_RS10480 or J054_RS04095)) or J054_RS00840.
- 3-Oxooctanoyl-[acyl-carrier protein] + H+ + NADPH <-> (R)-3-Hydroxyoctanoyl-[acyl-carrier protein] + NADP+ in the cytoplasm. 3-oxoacyl-[acyl-carrier-protein] reductase (n-C8:0) (EC 1.1.1.100), encoded by J054_RS04085 or J054_RS09350 or J054_RS16875 or J054_RS13685 or J054_RS11250.
- (R)-3-Hydroxyoctanoyl-[acyl-carrier protein] -> H2O + trans-Oct-2-enoyl-[acyl-carrier protein] in the cytoplasm. 3-hydroxyacyl-[acyl-carrier-protein] dehydratase (n-C8:0) (EC 4.2.1.59), no gene assigned.
- H+ + NADH + trans-Oct-2-enoyl-[acyl-carrier protein] -> NAD+ + Octanoyl-ACP (n-C8:0ACP) in the cytoplasm. enoyl-[acyl-carrier-protein] reductase (NADH) (n-C8:0) (EC 1.3.1.9), encoded by J054_RS23585.
- 6-methyl-heptanoyl-ACP + H+ + Malonyl-[acyl-carrier protein] -> 8-methyl-3-oxo-nonanoyl-ACP + acyl carrier protein + CO2 in the cytoplasm. 6-methyl-heptanoyl-ACPmalonyl-[acyl-carrier-protein] C-acyltransferase (decarboxylating) (EC 2.3.1.41), encoded by (J054_RS04095 or J054_RS10480) and J054_RS04075.
- 8-methyl-3-oxo-nonanoyl-ACP + H+ + NADPH <-> 8-methyl-3-hydroxy-nonanoyl-ACP + NADP+ in the cytoplasm. 8-methyl-3-oxo-nonanoyl-ACPNADP+ oxidoreductase (EC 1.1.1.100), encoded by J054_RS13685 or J054_RS11250 or J054_RS09350 or J054_RS16875 or J054_RS04085.
- 8-methyl-nonanoyl-ACP + H+ + Malonyl-[acyl-carrier protein] -> 10-methyl-3-oxo-undecanoyl-ACP + acyl carrier protein + CO2 in the cytoplasm. 8-methyl-nonanoyl-ACPmalonyl-[acyl-carrier-protein] C-acyltransferase (decarboxylating) (EC 2.3.1.41), encoded by J054_RS04075 and (J054_RS04095 or J054_RS10480).
- 10-methyl-3-oxo-undecanoyl-ACP + H+ + NADPH <-> 10-methyl-3-hydroxy-undecanoyl-ACP + NADP+ in the cytoplasm. 10-methyl-3-oxo-undecanoyl-ACPNADP+ oxidoreductase (EC 1.1.1.100), encoded by J054_RS11250 or J054_RS13685 or J054_RS04085 or J054_RS09350 or J054_RS16875.
- Acetyl-ACP + H+ + Malonyl-[acyl-carrier protein] -> acyl carrier protein + Acetoacetyl-ACP + CO2 in the cytoplasm. beta-ketoacyl-ACP synthase (EC 2.3.1.41), encoded by (J054_RS04075 and (J054_RS10480 or J054_RS04095)) or J054_RS00840.
- Acetoacetyl-ACP + H+ + NADPH <-> (3R)-3-Hydroxyacyl-[acyl-carrier protein] + NADP+ in the cytoplasm. 3-oxoacyl-[acyl-carrier-protein] reductase (n-C4:0) (EC 1.1.1.100), encoded by J054_RS16875 or J054_RS09350 or J054_RS04085 or J054_RS11250 or J054_RS13685.
- (3R)-3-Hydroxyacyl-[acyl-carrier protein] -> But-2-enoyl-[acyl-carrier protein] + H2O in the cytoplasm. 3-hydroxyacyl-[acyl-carrier-protein] dehydratase (n-C4:0) (EC 4.2.1.59), no gene assigned.
- But-2-enoyl-[acyl-carrier protein] + H+ + NADH -> Butyryl-ACP (n-C4:0ACP) + NAD+ in the cytoplasm. enoyl-[acyl-carrier-protein] reductase (NADH) (n-C4:0) (EC 1.3.1.9), encoded by J054_RS23585.
- 12-methyl-trans-tridec-2-enoyl-ACP + H+ + NADH -> 12-methyl-tridecanoyl-ACP + NAD+ in the cytoplasm. 12-methyl-trans-tridec-2-enoyl-ACPNAD+ oxidoreductase (A-specific) (EC 1.3.1.9), encoded by J054_RS23585.
- 14-methyl-trans-pentadec-2-enoyl-ACP + H+ + NADH -> 14-methyl-pentadecanoyl-ACP + NAD+ in the cytoplasm. 14-methyl-trans-pentadec-2-enoyl-ACPNAD+ oxidoreductase (A-specific) (EC 1.3.1.9), encoded by J054_RS23585.
- H+ + NADH + trans-Hexadec-2-enoyl-[acyl-carrier protein] -> NAD+ + Palmitoyl-ACP (n-C16:0ACP) in the cytoplasm. enoyl-[acyl-carrier-protein] reductase (NADH) (n-C16:0) (EC 1.3.1.9), encoded by J054_RS23585.
- 4-methyl-trans-pent-2-enoyl-ACP + H+ + NADH -> 4-methyl-pentanoyl-ACP + NAD+ in the cytoplasm. 4-methyl-trans-pent-2-enoyl-ACPNAD+ oxidoreductase (A-specific) (EC 1.3.1.9), encoded by J054_RS23585.
- 6-methyl-trans-hept-2-enoyl-ACP + H+ + NADH -> 6-methyl-heptanoyl-ACP + NAD+ in the cytoplasm. 6-methyl-trans-hept-2-enoyl-ACPNAD+ oxidoreductase (A-specific) (EC 1.3.1.9), encoded by J054_RS23585.
- 8-methyl-trans-non-2-enoyl-ACP + H+ + NADH -> 8-methyl-nonanoyl-ACP + NAD+ in the cytoplasm. 8-methyl-trans-non-2-enoyl-ACPNAD+ oxidoreductase (A-specific) (EC 1.3.1.9), encoded by J054_RS23585.
- 2-Methylprop-2-enoyl-CoA + H2O -> (S)-3-Hydroxyisobutyryl-CoA in the cytoplasm. 3-hydroxyacyl-CoA dehydratase (3-hydroxyisobutyryl-CoA) (EC 4.2.1.17), encoded by J054_RS11090 or J054_RS00795.
- 2-methylcrotonoyl-CoA(4-) + H2O <-> (2S,3S)-3-hydroxy-2-methylbutanoyl-CoA(4-) in the cytoplasm. 2-Methylprop-2-enoyl-CoA (2-Methylbut-2-enoyl-CoA) (EC 4.2.1.17), encoded by J054_RS00795 or J054_RS11090.
- (2S,3S)-3-hydroxy-2-methylbutanoyl-CoA(4-) + NAD+ <-> 2-methylacetoacetyl-CoA(4-) + H+ + NADH in the cytoplasm. 3-hydroxyacyl-CoA dehydrogenase (2-Methylacetoacetyl-CoA) (EC 1.1.1.35), encoded by (unknown gene and (WP_071526697.1 or J054_RS11090 or J054_RS00795 or J054_RS20920)) or J054_RS00795 or J054_RS20920 or J054_RS11090 or WP_071526697.1.
- ATP + CoA + tetradecanoate (n-C14:0) -> AMP + Diphosphate + Tetradecanoyl-CoA (n-C14:0CoA) in the cytoplasm. Fatty-Acid- Coenzyme A Ligase (Tetradecanoate) (EC 6.2.1.3), encoded by J054_RS12275 or WP_004150815.1 or WP_002910904.1.
- FAD + Tetradecanoyl-CoA (n-C14:0CoA) <-> FADH2 + trans-Tetradec-2-enoyl-CoA in the cytoplasm. acyl-CoA dehydrogenase (tetradecanoyl-CoA) (EC 1.3.3.6, 1.3.8.7, 1.3.8.8), encoded by WP_004151338.1 or J054_RS19140 or J054_RS19150.
- (S)-3-Hydroxytetradecanoyl-CoA <-> H2O + trans-Tetradec-2-enoyl-CoA in the cytoplasm. 3-hydroxyacyl-CoA dehydratase (3-hydroxytetradecanoyl-CoA) (EC 4.2.1.17), encoded by J054_RS11090 or J054_RS00795.
- ATP + CoA + Hexadecanoate (n-C16:0) -> AMP + Palmitoyl-CoA (n-C16:0CoA) + Diphosphate in the cytoplasm. C160 Fatty Acid Activation (EC 6.2.1.3), encoded by J054_RS12275 or WP_004150815.1 or WP_002910904.1.
- FAD + Palmitoyl-CoA (n-C16:0CoA) <-> FADH2 + trans-Hexadec-2-enoyl-CoA in the cytoplasm. acyl-CoA dehydrogenase (hexadecanoyl-CoA) (EC 1.3.3.6, 1.3.8.7, 1.3.8.8), encoded by J054_RS19150 or WP_004151338.1 or J054_RS19140.
- (S)-3-Hydroxyhexadecanoyl-CoA <-> H2O + trans-Hexadec-2-enoyl-CoA in the cytoplasm. 3-hydroxyacyl-CoA dehydratase (3-hydroxyhexadecanoyl-CoA) (EC 4.2.1.17), encoded by J054_RS00795 or J054_RS11090.
- ATP + CoA + Hexadecenoate (n-C16:1) <-> AMP + Hexadecenoyl-CoA (n-C16:1CoA) + Diphosphate in the cytoplasm. Fatty-Acid- Coenzyme A Ligase (Hexadecenoate), encoded by WP_002910904.1 or J054_RS12275 or WP_004150815.1.
- ATP + CoA + octadecanoate (n-C18:0) -> AMP + Diphosphate + Stearoyl-CoA (n-C18:0CoA) in the cytoplasm. C180 Fatty Acid Activation (EC 6.2.1.3), encoded by WP_004150815.1 or J054_RS12275 or WP_002910904.1.
- ATP + CoA + octadecenoate (n-C18:1) -> AMP + Octadecenoyl-CoA (n-C18:1CoA) + Diphosphate in the cytoplasm. C181 Fatty Acid Activation (EC 6.2.1.3), encoded by WP_004150815.1 or J054_RS12275 or WP_002910904.1.
- ATP + CoA + Fatty acid (Anteiso-C15:0) <-> fa4coa,Anteiso-C15:0 CoA Anteisopentadecanoyl-CoA + AMP + Diphosphate in the cytoplasm. fatty-acid--CoA ligase (ANTEISO15) (EC 6.2.1.3), encoded by WP_004150815.1 or J054_RS12275 or WP_002910904.1.
- ATP + CoA + Fatty acid (Anteiso-C17:0) <-> fa12coa,Anteiso-C17:0 CoA Anteisoheptadecanoyl-CoA + AMP + Diphosphate in the cytoplasm. fatty-acid--CoA ligase (ANTEISO17) (EC 6.2.1.3), encoded by WP_002910904.1 or J054_RS12275 or WP_004150815.1.
- ATP + CoA + Fatty acid (Iso-C14:0) <-> AMP + fa1coa,Iso-C14:0 CoA Isotetradecanoyl-CoA + Diphosphate in the cytoplasm. fatty-acid--CoA ligase (ISO14) (EC 6.2.1.3), encoded by WP_002910904.1 or WP_004150815.1 or J054_RS12275.
- ATP + CoA + Fatty acid (Iso-C15:0) <-> AMP + fa3coa,Iso-C15:0 CoA Isopentadecanoyl-CoA + Diphosphate in the cytoplasm. fatty-acid--CoA ligase (ISO15) (EC 6.2.1.3), encoded by WP_002910904.1 or J054_RS12275 or WP_004150815.1.
- ATP + CoA + Fatty acid (iso-C16:0) <-> AMP + fa6coa,Iso-C16:0 CoA Isohexadecanoyl-CoA + Diphosphate in the cytoplasm. fatty-acid--CoA ligase (ISO16) (EC 6.2.1.3), encoded by WP_002910904.1 or WP_004150815.1 or J054_RS12275.
- ATP + CoA + Fatty acid (Iso-C17:0) <-> AMP + fa11coa, Iso-C17:0 CoA Isoheptadecanoyl-CoA + Diphosphate in the cytoplasm. fatty-acid--CoA ligase (ISO17) (EC 6.2.1.3), encoded by WP_004150815.1 or J054_RS12275 or WP_002910904.1.
- Acetoacetyl-CoA + H+ + NADH <-> (S)-3-hydroxybutanoyl-CoA(4-) + NAD+ in the cytoplasm. 3-hydroxyacyl-CoA dehydrogenase (acetoacetyl-CoA) (EC 1.1.1.35), encoded by (unknown gene and (J054_RS11090 or WP_071526697.1 or J054_RS20920 or J054_RS00795)) or WP_071526697.1 or J054_RS11090 or J054_RS20920 or J054_RS00795.
- (S)-3-hydroxybutanoyl-CoA(4-) <-> crotonoyl-CoA(4-) + H2O in the cytoplasm. 3-hydroxyacyl-CoA dehydratase (3-hydroxybutanoyl-CoA) (EC 4.2.1.17), encoded by J054_RS00795 or J054_RS11090.
- 3-Oxohexanoyl-CoA + H+ + NADH <-> (S)-3-Hydroxyhexanoyl-CoA + NAD+ in the cytoplasm. 3-hydroxyacyl-CoA dehydrogenase (3-oxohexanoyl-CoA) (EC 1.1.1.35), encoded by ((J054_RS11090 or WP_071526697.1 or J054_RS20920 or J054_RS00795) and unknown gene) or J054_RS00795 or J054_RS20920 or J054_RS11090 or WP_071526697.1.
- 3-Oxooctanoyl-CoA + H+ + NADH <-> (S)-3-Hydroxyoctanoyl-CoA + NAD+ in the cytoplasm. 3-hydroxyacyl-CoA dehydrogenase (3-oxooctanoyl-CoA) (EC 1.1.1.35), encoded by (unknown gene and (J054_RS20920 or J054_RS00795 or WP_071526697.1 or J054_RS11090)) or J054_RS20920 or J054_RS00795 or WP_071526697.1 or J054_RS11090.
- 3-Oxodecanoyl-CoA + H+ + NADH <-> (S)-3-Hydroxydecanoyl-CoA + NAD+ in the cytoplasm. 3-hydroxyacyl-CoA dehydrogenase (3-oxodecanoyl-CoA) (EC 1.1.1.35), encoded by (unknown gene and (J054_RS20920 or J054_RS00795 or J054_RS11090 or WP_071526697.1)) or J054_RS20920 or J054_RS00795 or J054_RS11090 or WP_071526697.1.
- 3-Oxododecanoyl-CoA + H+ + NADH <-> (S)-3-Hydroxydodecanoyl-CoA + NAD+ in the cytoplasm. 3-hydroxyacyl-CoA dehydrogenase (3-oxododecanoyl-CoA) (EC 1.1.1.35), encoded by ((J054_RS11090 or WP_071526697.1 or J054_RS20920 or J054_RS00795) and unknown gene) or J054_RS11090 or WP_071526697.1 or J054_RS00795 or J054_RS20920.
- 3-Oxotetradecanoyl-CoA + H+ + NADH <-> (S)-3-Hydroxytetradecanoyl-CoA + NAD+ in the cytoplasm. 3-hydroxyacyl-CoA dehydrogenase (3-oxotetradecanoyl-CoA) (EC 1.1.1.35), encoded by (unknown gene and (J054_RS11090 or WP_071526697.1 or J054_RS00795 or J054_RS20920)) or J054_RS00795 or J054_RS20920 or WP_071526697.1 or J054_RS11090.
- 3-oxopalmitoyl-CoA(4-) + H+ + NADH <-> (S)-3-Hydroxyhexadecanoyl-CoA + NAD+ in the cytoplasm. 3-hydroxyacyl-CoA dehydrogenase (3-oxohexadecanoyl-CoA) (EC 1.1.1.35), encoded by ((J054_RS20920 or J054_RS00795 or J054_RS11090 or WP_071526697.1) and unknown gene) or J054_RS11090 or WP_071526697.1 or J054_RS20920 or J054_RS00795.
- (3S)-3-Hydroxyadipyl-CoA + NAD+ -> H+ + NADH + 3-Oxoadipyl-CoA in the cytoplasm. 3-hydroxyadipyl-CoA dehydrogenase (NADH) (EC 1.1.1.35), encoded by (unknown gene and (WP_071526697.1 or J054_RS11090 or J054_RS00795 or J054_RS20920)) or J054_RS20920 or J054_RS00795 or WP_071526697.1 or J054_RS11090.
- docosanoylcoa + H2O <-> CoA + Behenic acid + H+ in the cytoplasm. Palmitoyl Coenzyme A Hydrolase, encoded by J054_RS01925 or WP_004151123.1.
- H2O + tetracosanoyl-CoA (n-C24:0CoA) <-> CoA + H+ + lignocerate in the cytoplasm. Palmitoyl Coenzyme A Hydrolase (EC 3.1.2.2), encoded by J054_RS01925 or WP_004151123.1.
- H2O + nervonyl coenzyme A <-> CoA + H+ + nervonate in the cytoplasm. RE3237, encoded by WP_004151123.1 or J054_RS01925.
- 11-cis-eicosenoyl-CoA + H2O <-> Eicosenoic acid + CoA + H+ in the cytoplasm. RE3238, encoded by J054_RS01925 or WP_004151123.1.
- cis-13-docosenoyl-CoA + H2O <-> CoA + docosenoic acid (C22:1) + H+ in the cytoplasm. RE3239, encoded by WP_004151123.1 or J054_RS01925.